Thiamine metabolism in Klebsiella pneumoniae subsp pneumoniae KPNIH14
Subsystem of AGORA2 Klebsiella pneumoniae subsp pneumoniae KPNIH14, a genome-scale metabolic model of Klebsiella pneumoniae subsp pneumoniae KPNIH14, version 2.01. It holds 11 reactions and 16 genes.
Reactions are grouped by the subsystem they have in other AGORA2 strains.

reaction | equation | compartment | EC | gene rule | PMID
AHMMPS: 4-amino-5-hydroxymethyl-2-methylpyrimidine synthetase | 5-amino-1-(5-phospho-D-ribosyl)imidazole + H2O → 4-Amino-5-hydroxymethyl-2-methylpyrimidine + glycolaldehyde + 0.5 O2 + phosphate | cytoplasm | - | KPNIH14_RS04335 | -
HMPK1: hydroxymethylpyrimidine kinase (ATP) | 4-Amino-5-hydroxymethyl-2-methylpyrimidine + ATP → 4-Amino-2-methyl-5-phosphomethylpyrimidine + ADP + H+ | cytoplasm | 2.7.1.49 | KPNIH14_RS18400 | -
PMPK: phosphomethylpyrimidine kinase | 4-Amino-2-methyl-5-phosphomethylpyrimidine + ATP → 2-Methyl-4-amino-5-hydroxymethylpyrimidine diphosphate + ADP | cytoplasm | 2.7.4.7 | KPNIH14_RS18400 | -
TMPPP: thiamine-phosphate diphosphorylase | 2-Methyl-4-amino-5-hydroxymethylpyrimidine diphosphate + 4-Methyl-5-(2-phosphoethyl)-thiazole + H+ → Diphosphate + Thiamin monophosphate | cytoplasm | 2.5.1.3 | - | -
THMP: Thiamin Phosphatase | H2O + Thiamin monophosphate → phosphate + Thiamin | cytoplasm | 3.1.3.1, 3.1.3.100, 3.1.3.2 | WP_002911505.1 | -
TMDPK: Thiamin Pyrophosphokinase (Ec 2.7.6.2) | ATP + Thiamin → AMP + H+ + Thiamine diphosphate | cytoplasm | 2.7.6.2 | - | -
TMK: thiamine kinase | ATP + Thiamin → ADP + H+ + Thiamin monophosphate | cytoplasm | 2.7.1.89 | KPNIH14_RS11815 or WP_004150819.1 or WP_004146797.1 | -
TMN: thiaminase | H2O + Thiamin → 4-Amino-5-hydroxymethyl-2-methylpyrimidine + 4-Methyl-5-(2-hydroxyethyl)-thiazole + H+ | cytoplasm | 3.5.99.2 | KPNIH14_RS22130 or WP_004151545.1 or WP_002894749.1 | -
HETZK: hydroxyethylthiazole kinase | 4-Methyl-5-(2-hydroxyethyl)-thiazole + ATP → 4-Methyl-5-(2-phosphoethyl)-thiazole + ADP + H+ | cytoplasm | 2.7.1.50 | KPNIH14_RS18395 or WP_004151131.1 | -
AMPMS2: 4-amino-2-methyl-5-phosphomethylpyrimidine synthetase | 5-amino-1-(5-phospho-D-ribosyl)imidazole + H2O + NAD+ → 4-Amino-2-methyl-5-phosphomethylpyrimidine + 2 Formate + 3 H+ + NADH | cytoplasm | - | - | -
THZPSN: thiazole phosphate synthesis | ATP + L-cysteine + 1-deoxy-D-xylulose 5-phosphate + L-tyrosine → 4-Hydroxy-benzyl alcohol + 4-Methyl-5-(2-phosphoethyl)-thiazole + L-alanine + AMP + CO2 + H2O + H+ + Diphosphate | cytoplasm | - | WP_002908867.1 and unknown gene and KPNIH14_RS04340 and (WP_002884183.1 or KPNIH14_RS04345) and unknown gene and KPNIH14_RS04350 | -